One subsystem of blankName (saracardoso/Metabolic_Models), a genome-scale metabolic model of Homo sapiens: 45 reactions and 55 genes.

reaction | equation | compartment | EC | gene rule | PMID
MAR06426 | alpha-tocotrienol + H+ + NADPH + O2 → 13-hydroxy-alpha-tocotrienol + H2O + NADP+ | cytosol | 1.14.13.30 | CYP4F11 or CYP4F22 or CYP4F2 or CYP4F8 or CYP4F3 | 11997390, 10191290, 12368403, 11997390, 10191290, 12368403
MAR06428 | 13-hydroxy-alpha-tocotrienol + H+ + 2 NADPH + 2 O2 → 13-carboxy-alpha-tocotrienol + 3 H2O + 2 NADP+ | cytosol | 1.14.13.30 | CYP4F11 or CYP4F22 or CYP4F2 or CYP4F8 or CYP4F3 | 10191290, 11997390, 12368403, 11997390, 12368403, 10191290
MAR06427 | alpha-tocotrienol + H+ + NADPH + O2 → 13-hydroxy-alpha-tocotrienol + H2O + NADP+ | endoplasmic reticulum | 1.14.13.30 | CYP4F11 or CYP4F22 or CYP4F2 or CYP4F8 or CYP4F3 | 11997390, 10191290, 12368403, 11997390, 10191290, 12368403 Closed in the default model.
MAR06429 | 13-hydroxy-alpha-tocotrienol + H+ + 2 NADPH + 2 O2 → 13-carboxy-alpha-tocotrienol + 3 H2O + 2 NADP+ | endoplasmic reticulum | 1.14.13.30 | CYP4F11 or CYP4F22 or CYP4F2 or CYP4F8 or CYP4F3 | 10191290, 11997390, 12368403, 11997390, 12368403, 10191290 Closed in the default model.
MAR06432 | 13-carboxy-alpha-tocotrienol + ATP + CoA + 2 H2O + NAD+ → 11-carboxy-alpha-tocotrienol + AMP + 2 H+ + NADH + PPi + propanoyl-CoA | mitochondria | 1.1.1.35, 1.3.3.6, 2.3.1.154, 2.3.1.16, 3.1.2.2, 4.2.1.17, 5.1.99.4, 6.2.1.- | ACAA1 or HSD17B10 or HADHA or ACOX3 or ACOT7 or ACOT8 or ACOT2 or ECHS1 or SLC27A1 or HSD17B4 or BAAT or HADHB or HADH or SLC27A2 or SLC27A3 or AASDH or ACOX1 or ACSF2 or SLC27A4 or ACAA2 or ACSF3 or ACOT4 or ACOT1 or AMACR | -
MAR06433 | 11-carboxy-alpha-tocotrienol + ATP + CoA + 2 H2O + NAD+ + O2 → 9-carboxy-alpha-tocotrienol + acetyl-CoA + AMP + 2 H+ + H2O2 + NADH + PPi | mitochondria | 1.1.1.35, 1.3.1.34, 1.3.3.6, 2.3.1.16, 3.1.2.2, 3.1.2.27, 4.2.1.17, 5.1.99.4, 5.3.3.8, 6.2.1.- | ACAA1 or HSD17B10 or HADHA or ACOX3 or ACOT7 or ACOT8 or DECR1 or ACOT2 or ECHS1 or SLC27A1 or HSD17B4 or BAAT or HADHB or HADH or SLC27A2 or SLC27A3 or AASDH or ACOX1 or ACSF2 or SLC27A4 or ACAA2 or ECI1 or ACSF3 or ACOT4 or ACOT1 or ECI2 or AMACR or DECR2 | -
MAR06434 | 9-carboxy-alpha-tocotrienol + ATP + CoA + 2 H2O + NAD+ → 7-carboxy-alpha-tocotrienol + AMP + 2 H+ + NADH + PPi + propanoyl-CoA | mitochondria | - | - | -
MAR06435 | 7-carboxy-alpha-tocotrienol + ATP + CoA + 2 H2O + O2 → 5-carboxy-alpha-chromanol + acetyl-CoA + AMP + H+ + H2O2 + PPi | mitochondria | 1.1.1.35, 1.3.1.34, 1.3.3.6, 2.3.1.16, 3.1.2.2, 3.1.2.27, 4.2.1.17, 5.1.99.4, 5.3.3.8, 6.2.1.- | ACAA1 or HSD17B10 or HADHA or ACOX3 or ACOT7 or ACOT8 or DECR1 or ACOT2 or ECHS1 or SLC27A1 or HSD17B4 or BAAT or HADHB or HADH or SLC27A2 or SLC27A3 or AASDH or ACOX1 or ACSF2 or SLC27A4 or ACAA2 or ECI1 or ACSF3 or ACOT4 or ACOT1 or ECI2 or AMACR or DECR2 | -
MAR06436 | 5-carboxy-alpha-chromanol + ATP + CoA + 2 H2O + NAD+ + O2 → 3-carboxy-alpha-chromanol + AMP + 2 H+ + H2O2 + NADH + PPi + propanoyl-CoA | mitochondria | 1.1.1.35, 1.3.3.6, 2.3.1.154, 2.3.1.16, 3.1.2.2, 4.2.1.17, 5.1.99.4, 6.2.1.- | ACAA1 or HSD17B10 or HADHA or ACOX3 or ACOT7 or ACOT8 or ACOT2 or ECHS1 or SLC27A1 or HSD17B4 or BAAT or HADHB or HADH or SLC27A2 or SLC27A3 or AASDH or ACOX1 or ACSF2 or SLC27A4 or ACAA2 or ACSF3 or ACOT4 or ACOT1 or AMACR | -
MAR06441 | gamma-tocotrienol + H+ + NADPH + O2 → 13-hydroxy-gamma-tocotrienol + H2O + NADP+ | cytosol | 1.14.13.30 | CYP4F11 or CYP4F22 or CYP4F2 or CYP4F8 or CYP4F3 | 11997390, 10191290, 12368403, 11997390, 10191290, 12368403 Closed in the default model.
MAR06443 | 13-hydroxy-gamma-tocotrienol + H+ + 2 NADPH + 2 O2 → 13-carboxy-gamma-tocotrienol + 3 H2O + 2 NADP+ | cytosol | 1.14.13.30 | CYP4F11 or CYP4F22 or CYP4F2 or CYP4F8 or CYP4F3 | 11997390, 10191290, 12368403, 11997390, 10191290, 12368403 Closed in the default model.
MAR06442 | gamma-tocotrienol + H+ + NADPH + O2 → 13-hydroxy-gamma-tocotrienol + H2O + NADP+ | endoplasmic reticulum | 1.14.13.30 | CYP4F11 or CYP4F22 or CYP4F2 or CYP4F8 or CYP4F3 | 11997390, 10191290, 12368403, 11997390, 10191290, 12368403 Closed in the default model.
MAR06444 | 13-hydroxy-gamma-tocotrienol + H+ + 2 NADPH + 2 O2 → 13-carboxy-gamma-tocotrienol + 3 H2O + 2 NADP+ | endoplasmic reticulum | 1.14.13.30 | CYP4F11 or CYP4F22 or CYP4F2 or CYP4F8 or CYP4F3 | 11997390, 10191290, 12368403, 11997390, 10191290, 12368403 Closed in the default model.
MAR06447 | 13-carboxy-gamma-tocotrienol + ATP + CoA + 2 H2O + NAD+ → 11-carboxy-gamma-tocotrienol + AMP + 2 H+ + NADH + PPi + propanoyl-CoA | mitochondria | - | - | - Closed in the default model.
MAR06448 | 11-carboxy-gamma-tocotrienol + ATP + CoA + 2 H2O + NAD+ + O2 → 9-carboxy-gamma-tocotrienol + acetyl-CoA + AMP + 2 H+ + H2O2 + NADH + PPi | mitochondria | 1.1.1.35, 1.3.1.34, 1.3.3.6, 2.3.1.16, 3.1.2.2, 3.1.2.27, 4.2.1.17, 5.1.99.4, 5.3.3.8, 6.2.1.- | ACAA1 or HSD17B10 or HADHA or ACOX3 or ACOT7 or ACOT8 or DECR1 or ACOT2 or ECHS1 or SLC27A1 or HSD17B4 or BAAT or HADHB or HADH or SLC27A2 or SLC27A3 or AASDH or ACOX1 or ACSF2 or SLC27A4 or ACAA2 or ECI1 or ACSF3 or ACOT4 or ACOT1 or ECI2 or AMACR or DECR2 | - Closed in the default model.
MAR06450 | 9-carboxy-gamma-tocotrienol + ATP + CoA + 2 H2O + NAD+ → 7-carboxy-gamma-tocotrienol + AMP + 2 H+ + NADH + PPi + propanoyl-CoA | mitochondria | 1.1.1.35, 1.3.3.6, 2.3.1.154, 2.3.1.16, 3.1.2.2, 4.2.1.17, 5.1.99.4, 6.2.1.- | ACAA1 or HSD17B10 or HADHA or ACOX3 or ACOT7 or ACOT8 or ACOT2 or ECHS1 or SLC27A1 or HSD17B4 or BAAT or HADHB or HADH or SLC27A2 or SLC27A3 or AASDH or ACOX1 or ACSF2 or SLC27A4 or ACAA2 or ACSF3 or ACOT4 or ACOT1 or AMACR | - Closed in the default model.
MAR06451 | 7-carboxy-gamma-tocotrienol + ATP + CoA + 2 H2O + O2 → 5-carboxy-gamma-chromanol + acetyl-CoA + AMP + H+ + H2O2 + PPi | mitochondria | 1.1.1.35, 1.3.1.34, 1.3.3.6, 2.3.1.16, 3.1.2.2, 3.1.2.27, 4.2.1.17, 5.1.99.4, 5.3.3.8, 6.2.1.- | ACAA1 or HSD17B10 or HADHA or ACOX3 or ACOT7 or ACOT8 or DECR1 or ACOT2 or ECHS1 or SLC27A1 or HSD17B4 or BAAT or HADHB or HADH or SLC27A2 or SLC27A3 or AASDH or ACOX1 or ACSF2 or SLC27A4 or ACAA2 or ECI1 or ACSF3 or ACOT4 or ACOT1 or ECI2 or AMACR or DECR2 | - Closed in the default model.
MAR06453 | 5-carboxy-gamma-chromanol + ATP + CoA + 2 H2O + NAD+ + O2 → AMP + gamma-carboxyethyl-hydroxychroman + 2 H+ + H2O2 + NADH + PPi + propanoyl-CoA | mitochondria | 1.1.1.35, 1.3.3.6, 2.3.1.154, 2.3.1.16, 3.1.2.2, 4.2.1.17, 5.1.99.4, 6.2.1.- | ACAA1 or HSD17B10 or HADHA or ACOX3 or ACOT7 or ACOT8 or ACOT2 or ECHS1 or SLC27A1 or HSD17B4 or BAAT or HADHB or HADH or SLC27A2 or SLC27A3 or AASDH or ACOX1 or ACSF2 or SLC27A4 or ACAA2 or ACSF3 or ACOT4 or ACOT1 or AMACR | -
MAR06459 | 5-nitro-gamma-tocopherol ⇌ gamma-tocopheroxyl-radical + nitrite | cytosol | - | - | 11890747, 9789014
MAR06456 | gamma-tocopheroxyl-radical + H+ ⇌ gamma-tocopherol | cytosol | - | - | 9789014
MAR06460 | 5-nitro-gamma-tocopherol + H2O ⇌ gamma-tocopherol + H+ + peroxynitrite | cytosol | - | - | 11890747
MAR06464 | gamma-tocopherol + H+ + NADPH + O2 → 13-hydroxy-gamma-tocopherol + H2O + NADP+ | cytosol | 1.14.13.30 | CYP4F11 or CYP4F22 or CYP4F2 or CYP4F8 or CYP4F3 | 11997390
MAR06466 | 13-hydroxy-gamma-tocopherol + H+ + 2 NADPH + 2 O2 → 13-carboxy-gamma-tocopherol + 3 H2O + 2 NADP+ | cytosol | 1.14.13.30 | CYP4F11 or CYP4F22 or CYP4F2 or CYP4F8 or CYP4F3 | 11997390
RE3636C | gamma-tocopheroxyl-radical + H2O → 8alpha-hydroxy-gamma-tocopherone + H+ | cytosol | 1.3.3.6 | - | 10385606, 11722951, 9789014 Closed in the default model.
MAR06457 | 8alpha-hydroxy-gamma-tocopherone → gamma-tocopheroxyl-radical + hydroxide | cytosol | - | - | 10385606, 9789014, 11722951 Closed in the default model.
MAR06465 | gamma-tocopherol + H+ + NADPH + O2 → 13-hydroxy-gamma-tocopherol + H2O + NADP+ | endoplasmic reticulum | 1.14.13.30 | CYP4F11 or CYP4F22 or CYP4F2 or CYP4F8 or CYP4F3 | 11997390 Closed in the default model.
MAR06467 | 13-hydroxy-gamma-tocopherol + H+ + 2 NADPH + 2 O2 → 13-carboxy-gamma-tocopherol + 3 H2O + 2 NADP+ | endoplasmic reticulum | 1.14.13.30 | CYP4F11 or CYP4F22 or CYP4F2 or CYP4F8 or CYP4F3 | 11997390 Closed in the default model.
MAR06470 | 13-carboxy-gamma-tocopherol + ATP + CoA + 2 H2O + NAD+ + O2 → 11-carboxy-gamma-chromanol + AMP + 2 H+ + H2O2 + NADH + PPi + propanoyl-CoA | mitochondria | - | - | -
MAR06471 | 11-carboxy-gamma-chromanol + ATP + CoA + 2 H2O + NAD+ + O2 → 9-carboxy-gamma-chromanol + acetyl-CoA + AMP + 2 H+ + H2O2 + NADH + PPi | mitochondria | 1.1.1.35, 1.3.3.6, 2.3.1.154, 2.3.1.16, 3.1.2.2, 4.2.1.17, 5.1.99.4, 6.2.1.- | ACAA1 or HSD17B10 or HADHA or ACOX3 or ACOT7 or ACOT8 or ACOT2 or ECHS1 or SLC27A1 or HSD17B4 or BAAT or HADHB or HADH or SLC27A2 or SLC27A3 or AASDH or ACOX1 or ACSF2 or SLC27A4 or ACAA2 or ACSF3 or ACOT4 or ACOT1 or AMACR | -
MAR06472 | 9-carboxy-gamma-chromanol + ATP + CoA + 2 H2O + NAD+ + O2 → 7-carboxy-gamma-chromanol + AMP + 2 H+ + H2O2 + NADH + PPi + propanoyl-CoA | mitochondria | 1.1.1.35, 1.3.3.6, 2.3.1.154, 2.3.1.16, 3.1.2.2, 4.2.1.17, 5.1.99.4, 6.2.1.- | ACAA1 or HSD17B10 or HADHA or ACOX3 or ACOT7 or ACOT8 or ACOT2 or ECHS1 or SLC27A1 or HSD17B4 or BAAT or HADHB or HADH or SLC27A2 or SLC27A3 or AASDH or ACOX1 or ACSF2 or SLC27A4 or ACAA2 or ACSF3 or ACOT4 or ACOT1 or AMACR | -
MAR06473 | 7-carboxy-gamma-chromanol + ATP + CoA + 2 H2O + NAD+ + O2 → 5-carboxy-gamma-chromanol + acetyl-CoA + AMP + 2 H+ + H2O2 + NADH + PPi | mitochondria | 1.1.1.35, 1.3.3.6, 2.3.1.154, 2.3.1.16, 3.1.2.2, 4.2.1.17, 5.1.99.4, 6.2.1.- | ACAA1 or HSD17B10 or HADHA or ACOX3 or ACOT7 or ACOT8 or ACOT2 or ECHS1 or SLC27A1 or HSD17B4 or BAAT or HADHB or HADH or SLC27A2 or SLC27A3 or AASDH or ACOX1 or ACSF2 or SLC27A4 or ACAA2 or ACSF3 or ACOT4 or ACOT1 or AMACR | -
MAR06476 | alpha-tocopherol + H+ + NADPH + O2 → 13-hydroxy-alpha-tocopherol + H2O + NADP+ | cytosol | 1.14.13.30 | CYP4F11 or CYP4F22 or CYP4F2 or CYP4F8 or CYP4F3 | 11997390
MAR06478 | 13-hydroxy-alpha-tocopherol + H+ + 2 NADPH + 2 O2 → 13-carboxy-alpha-tocopherol + 3 H2O + 2 NADP+ | cytosol | 1.14.13.30 | CYP4F11 or CYP4F22 or CYP4F2 or CYP4F8 or CYP4F3 | 11997390
MAR06500 | alpha-tocopheryl hydroquinone [cytosol] + ubiquinone [mitochondria] → alpha-tocopheryl quinone [cytosol] + ubiquinol [mitochondria] | several | - | - | 9223282, 9223282 Closed in the default model.
MAR06477 | alpha-tocopherol + H+ + NADPH + O2 → 13-hydroxy-alpha-tocopherol + H2O + NADP+ | endoplasmic reticulum | 1.14.13.30 | CYP4F11 or CYP4F22 or CYP4F2 or CYP4F8 or CYP4F3 | 11997390 Closed in the default model.
MAR06479 | 13-hydroxy-alpha-tocopherol + H+ + 2 NADPH + 2 O2 → 13-carboxy-alpha-tocopherol + 3 H2O + 2 NADP+ | endoplasmic reticulum | 1.14.13.30 | CYP4F11 or CYP4F22 or CYP4F2 or CYP4F8 or CYP4F3 | 11997390 Closed in the default model.
MAR06482 | 13-carboxy-alpha-tocopherol + ATP + CoA + 2 H2O + NAD+ + O2 → 11-carboxy-alpha-chromanol + AMP + 2 H+ + H2O2 + NADH + PPi + propanoyl-CoA | mitochondria | - | - | -
MAR06484 | 11-carboxy-alpha-chromanol + ATP + CoA + 2 H2O + NAD+ + O2 → 9-carboxy-alpha-chromanol + acetyl-CoA + AMP + 2 H+ + H2O2 + NADH + PPi | mitochondria | 1.1.1.35, 1.3.3.6, 2.3.1.154, 2.3.1.16, 3.1.2.2, 4.2.1.17, 5.1.99.4, 6.2.1.- | ACAA1 or HSD17B10 or HADHA or ACOX3 or ACOT7 or ACOT8 or ACOT2 or ECHS1 or SLC27A1 or HSD17B4 or BAAT or HADHB or HADH or SLC27A2 or SLC27A3 or AASDH or ACOX1 or ACSF2 or SLC27A4 or ACAA2 or ACSF3 or ACOT4 or ACOT1 or AMACR | -
MAR06486 | 9-carboxy-alpha-chromanol + ATP + CoA + 2 H2O + NAD+ + O2 → 7-carboxy-alpha-chromanol + AMP + 2 H+ + H2O2 + NADH + PPi + propanoyl-CoA | mitochondria | 1.1.1.35, 1.3.3.6, 2.3.1.154, 2.3.1.16, 3.1.2.2, 4.2.1.17, 5.1.99.4, 6.2.1.- | ACAA1 or HSD17B10 or HADHA or ACOX3 or ACOT7 or ACOT8 or ACOT2 or ECHS1 or SLC27A1 or HSD17B4 or BAAT or HADHB or HADH or SLC27A2 or SLC27A3 or AASDH or ACOX1 or ACSF2 or SLC27A4 or ACAA2 or ACSF3 or ACOT4 or ACOT1 or AMACR | -
MAR06488 | 7-carboxy-alpha-chromanol + ATP + CoA + 2 H2O + NAD+ + O2 → 5-carboxy-alpha-chromanol + acetyl-CoA + AMP + 2 H+ + H2O2 + NADH + PPi | mitochondria | - | - | -
RE2327C | alpha-tocopheryl hydroquinone + ubiquinone → alpha-tocopheryl quinone + ubiquinol | cytosol | 1.14.99.10 | - | 9223282 Closed in the default model.
MAR06490 | gamma-carboxyethyl-hydroxychroman + UDP-glucuronate → gamma-CEHC-glucuronide + UDP | cytosol | 2.4.1.17 | UGT2B10 or UGT2A3 or UGT2B28 or UGT3A1 or UGT2B4 or UGT1A6 or UGT3A2 or UGT2B7 or UGT2A1 or UGT2B15 or UGT2B17 or UGT2B11 or UGT1A5 or UGT1A9 or UGT1A1 or UGT1A8 or UGT1A10 or UGT1A3 or UGT1A7 or UGT1A4 | 10191290 Closed in the default model.
MAR06492 | gamma-CEHC-glucuronide + H2O ⇌ gamma-carboxyethyl-hydroxychroman + glucuronate + H+ | cytosol | 3.2.1.31 | KL or GUSB | 10191290, 10191290
MAR06495 | 3-carboxy-alpha-chromanol + UDP-glucuronate → alpha-CEHC-glucuronide + UDP | cytosol | 2.4.1.17 | UGT2B10 or UGT2A3 or UGT2B28 or UGT3A1 or UGT2B4 or UGT1A6 or UGT3A2 or UGT2B7 or UGT2A1 or UGT2B15 or UGT2B17 or UGT2B11 or UGT1A5 or UGT1A9 or UGT1A1 or UGT1A8 or UGT1A10 or UGT1A3 or UGT1A7 or UGT1A4 | 10191290 Closed in the default model.
MAR06496 | alpha-CEHC-glucuronide + H2O → 3-carboxy-alpha-chromanol + glucuronate + H+ | cytosol | 3.2.1.31 | KL or GUSB | 10191290, 11818531, 11087858, 10690708 Closed in the default model.

Genes: CYP4F11, CYP4F22, CYP4F2, CYP4F8, CYP4F3, ACAA1, HSD17B10, HADHA, ACOX3, ACOT7, ACOT8, ACOT2, ECHS1, SLC27A1, HSD17B4, BAAT, HADHB, HADH, SLC27A2, SLC27A3, AASDH, ACOX1, ACSF2, SLC27A4, ACAA2, ACSF3, ACOT4, ACOT1, AMACR, DECR1, ECI1, ECI2, DECR2, UGT2B10, UGT2A3, UGT2B28, UGT3A1, UGT2B4, UGT1A6, UGT3A2, UGT2B7, UGT2A1, UGT2B15, UGT2B17, UGT2B11, UGT1A5, UGT1A9, UGT1A1, UGT1A8, UGT1A10, UGT1A3, UGT1A7, UGT1A4, KL, GUSB

Subsystem: Vitamin E metabolism